# Microbial metabolism in diverse environments - Edaphobacter sp. 12200R-103 (part 1 of 2)
KEGG pathway eda01120
Organism: Edaphobacter sp. 12200R-103 (Prokaryotes > Bacteria > Acidobacteriota > Edaphobacter)
Projected from a reference pathway through KEGG orthologs, so not all of it need apply to this organism.
Class: Pathway map

## Pentose phosphate pathway (Pentose phosphate cycle) (module M00004, complete in this genome)
Step 1: beta-D-Glucose 6-phosphate <=> D-Glucono-1,5-lactone 6-phosphate. beta-D-Glucose 6-phosphate + NADP+ <=> D-Glucono-1,5-lactone 6-phosphate + NADPH + H+ (R02736, EC 1.1.1.363, 1.1.1.49). Catalysed by glucose-6-phosphate 1-dehydrogenase: zwf (GWR55_03510), zwf (GWR55_17930). Alternatively: beta-D-Glucose 6-phosphate + NAD+ <=> D-Glucono-1,5-lactone 6-phosphate + NADH + H+ (R10907, EC 1.1.1.363). Catalysed by glucose-6-phosphate 1-dehydrogenase: zwf.
Step 2: D-Glucono-1,5-lactone 6-phosphate <=> 6-Phospho-D-gluconate. D-Glucono-1,5-lactone 6-phosphate + H2O <=> 6-Phospho-D-gluconate (R02035, EC 3.1.1.31). Catalysed by 6-phosphogluconolactonase: pgl (GWR55_17935); 6-phosphogluconolactonase: GWR55_00435, GWR55_03220, GWR55_03285, GWR55_03290, GWR55_09445, GWR55_09450, GWR55_10855, GWR55_16620, GWR55_17555.
Step 3: 6-Phospho-D-gluconate <=> D-Ribulose 5-phosphate. 6-Phospho-D-gluconate + NADP+ <=> D-Ribulose 5-phosphate + CO2 + NADPH + H+ (R01528, EC 1.1.1.44). Catalysed by 6-phosphogluconate dehydrogenase: gnd (GWR55_03505), gnd (GWR55_17925), gnd (GWR55_18770). Alternatively: 6-Phospho-D-gluconate + NAD+ <=> D-Ribulose 5-phosphate + CO2 + NADH + H+ (R10221, EC 1.1.1.343). Catalysed by 6-phosphogluconate dehydrogenase: gnd.
Step 4: D-Ribulose 5-phosphate <=> D-Xylulose 5-phosphate (R01529, EC 5.1.3.1). Catalysed by ribulose-phosphate 3-epimerase: GWR55_10040.
Step 5: From the product of step 3: D-Ribulose 5-phosphate <=> D-Ribose 5-phosphate. D-Ribose 5-phosphate <=> D-Ribulose 5-phosphate (R01056, EC 5.3.1.6). Catalysed by ribose 5-phosphate isomerase A: rpiA (GWR55_15610).
Step 6: D-Ribose 5-phosphate + D-Xylulose 5-phosphate <=> Sedoheptulose 7-phosphate + D-Glyceraldehyde 3-phosphate. Sedoheptulose 7-phosphate + D-Glyceraldehyde 3-phosphate <=> D-Ribose 5-phosphate + D-Xylulose 5-phosphate (R01641, EC 2.2.1.1). Catalysed by transketolase: GWR55_11335, GWR55_15530, GWR55_15535, tkt (GWR55_17915).
Step 7: Sedoheptulose 7-phosphate + D-Glyceraldehyde 3-phosphate <=> D-Erythrose 4-phosphate + D-Fructose 6-phosphate (R08575, EC 2.2.1.2). Catalysed by transaldolase: GWR55_12750.
Step 8: D-Erythrose 4-phosphate + D-Xylulose 5-phosphate <=> D-Fructose 6-phosphate + D-Glyceraldehyde 3-phosphate. D-Fructose 6-phosphate + D-Glyceraldehyde 3-phosphate <=> D-Erythrose 4-phosphate + D-Xylulose 5-phosphate (R01067, EC 2.2.1.1). Catalysed by transketolase: GWR55_11335, GWR55_15530, GWR55_15535, tkt.
Step 9: D-Fructose 6-phosphate <=> alpha-D-Glucose 6-phosphate. alpha-D-Glucose 6-phosphate <=> D-Fructose 6-phosphate (R13199, EC 5.3.1.9). Catalysed by glucose-6-phosphate isomerase: pgi (GWR55_05595).
Step 10: alpha-D-Glucose 6-phosphate <=> beta-D-Glucose 6-phosphate (R02739, EC 5.1.3.15, 5.3.1.9). Catalysed by glucose-6-phosphate 1-epimerase: GWR55_14290; glucose-6-phosphate isomerase: pgi.

## Formaldehyde assimilation, ribulose monophosphate pathway (module M00345, complete in this genome)
Step 1: D-Ribulose 5-phosphate + Formaldehyde <=> D-arabino-Hex-3-ulose 6-phosphate (R05338, EC 4.1.2.43). Catalysed by 3-hexulose-6-phosphate synthase / 6-phospho-3-hexuloisomerase: GWR55_03245.
Step 2: D-arabino-Hex-3-ulose 6-phosphate <=> D-Fructose 6-phosphate (R05339, EC 5.3.1.27). Catalysed by 3-hexulose-6-phosphate synthase / 6-phospho-3-hexuloisomerase: GWR55_03245.
Step 3: D-Fructose 6-phosphate <=> D-Fructose 1,6-bisphosphate. ATP + D-Fructose 6-phosphate <=> ADP + D-Fructose 1,6-bisphosphate (R00756, EC 2.7.1.11). Catalysed by ATP-dependent phosphofructokinase / diphosphate-dependent phosphofructokinase: GWR55_04745.
Step 4: D-Fructose 1,6-bisphosphate <=> D-Glyceraldehyde 3-phosphate. D-Fructose 1,6-bisphosphate <=> Glycerone phosphate + D-Glyceraldehyde 3-phosphate (R01068, EC 4.1.2.13). Catalysed by fructose-bisphosphate aldolase, class II: GWR55_07910.

## CAM (Crassulacean acid metabolism), dark (module M00168, complete in this genome)
Step 1: Phosphoenolpyruvate + CO2 <=> Oxaloacetate. Orthophosphate + Oxaloacetate <=> H2O + Phosphoenolpyruvate + CO2 (R00345, EC 4.1.1.31). Catalysed by phosphoenolpyruvate carboxylase: ppc (GWR55_15225).
Step 2: Oxaloacetate <=> (S)-Malate. (S)-Malate + NAD+ <=> Oxaloacetate + NADH + H+ (R00342, EC 1.1.1.37). Catalysed by malate dehydrogenase: mdh (GWR55_06020).

## Reductive pentose phosphate cycle (Calvin cycle) (module M00165, partly present)
Step 1: CO2 + D-Ribulose 1,5-bisphosphate <=> 3-Phospho-D-glycerate. Reaction R00024. No gene is listed for this step.
Step 2: 3-Phospho-D-glycerate <=> 3-Phospho-D-glyceroyl phosphate. ATP + 3-Phospho-D-glycerate <=> ADP + 3-Phospho-D-glyceroyl phosphate (R01512, EC 2.7.2.3). Catalysed by phosphoglycerate kinase: GWR55_01445.
Step 3: 3-Phospho-D-glyceroyl phosphate <=> D-Glyceraldehyde 3-phosphate. D-Glyceraldehyde 3-phosphate + Orthophosphate + NAD+ <=> 3-Phospho-D-glyceroyl phosphate + NADH + H+ (R01061, EC 1.2.1.12). Catalysed by glyceraldehyde 3-phosphate dehydrogenase (phosphorylating): gap (GWR55_01460).
Step 4: D-Glyceraldehyde 3-phosphate <=> Glycerone phosphate (R01015, EC 5.3.1.1). Catalysed by triosephosphate isomerase (TIM): GWR55_01440.
Step 5: D-Glyceraldehyde 3-phosphate + Glycerone phosphate <=> D-Fructose 1,6-bisphosphate. Reaction R01068 (GWR55_07910), as in step 4 of module M00345.
Step 6: D-Fructose 1,6-bisphosphate <=> D-Fructose 6-phosphate. D-Fructose 1,6-bisphosphate + H2O <=> D-Fructose 6-phosphate + Orthophosphate (R00762, EC 3.1.3.11). Catalysed by fructose-1,6-bisphosphatase I: fbp (GWR55_08475).
Step 7: D-Fructose 6-phosphate + D-Glyceraldehyde 3-phosphate <=> D-Erythrose 4-phosphate + D-Xylulose 5-phosphate. Reaction R01067 (GWR55_11335, GWR55_15530, GWR55_15535, tkt), as in step 8 of module M00004.
Step 8: D-Erythrose 4-phosphate + Glycerone phosphate <=> Sedoheptulose 1,7-bisphosphate. Sedoheptulose 1,7-bisphosphate <=> Glycerone phosphate + D-Erythrose 4-phosphate (R01829, EC 4.1.2.13). Catalysed by fructose-bisphosphate aldolase, class II: GWR55_07910.
Step 9: From the product of step 7: D-Erythrose 4-phosphate + D-Fructose 6-phosphate <=> Sedoheptulose 7-phosphate + D-Glyceraldehyde 3-phosphate. Reaction R08575 (GWR55_12750), as in step 7 of module M00004.
Step 10: From the product of step 8: Sedoheptulose 1,7-bisphosphate <=> Sedoheptulose 7-phosphate. Reaction R01845. No gene is listed for this step.
Step 11: Sedoheptulose 7-phosphate + D-Glyceraldehyde 3-phosphate <=> D-Ribose 5-phosphate + D-Xylulose 5-phosphate. Reaction R01641 (GWR55_11335, GWR55_15530, GWR55_15535, tkt), as in step 6 of module M00004.
Step 12: D-Ribose 5-phosphate <=> D-Ribulose 5-phosphate. Reaction R01056 (rpiA), as in step 5 of module M00004.
Step 13: From the product of step 11: D-Xylulose 5-phosphate <=> D-Ribulose 5-phosphate. Reaction R01529 (GWR55_10040), as in step 4 of module M00004.
Step 14: D-Ribulose 5-phosphate <=> D-Ribulose 1,5-bisphosphate. Reaction R01523. No gene is listed for this step.

## Reductive citrate cycle (Arnon-Buchanan cycle) (module M00173, partly present)
Step 1: Acetyl-CoA <=> Pyruvate. Reaction R01196 or R10866. No gene is listed for this step.
Step 2: Pyruvate <=> Phosphoenolpyruvate. Reaction R00199 or R00206. No gene is listed for this step.
Step 3: Phosphoenolpyruvate <=> Oxaloacetate. Reaction R00345 (ppc), as in step 1 of module M00168.
Step 4: Oxaloacetate <=> (S)-Malate. Reaction R00342 (mdh), as in step 2 of module M00168.
Step 5: (S)-Malate <=> Fumarate. (S)-Malate <=> Fumarate + H2O (R01082, EC 4.2.1.2). Catalysed by fumarate hydratase, class I: GWR55_10770.
Step 6: Fumarate <=> Succinate. Quinone + Succinate <=> Hydroquinone + Fumarate (R02164, EC 1.3.5.1). Catalysed by succinate dehydrogenase flavoprotein subunit: sdhA (GWR55_05965); succinate dehydrogenase iron-sulfur subunit: sdhB (GWR55_05980); succinate dehydrogenase cytochrome b subunit: GWR55_05960.
Step 7: Succinate <=> Succinyl-CoA. ATP + Succinate + CoA <=> ADP + Orthophosphate + Succinyl-CoA (R00405, EC 6.2.1.5). Catalysed by succinyl-CoA synthetase alpha subunit: sucD (GWR55_11065); succinyl-CoA synthetase beta subunit: sucC (GWR55_11070).
Step 8: Succinyl-CoA <=> 2-Oxoglutarate. Reaction R01197. No gene is listed for this step.
Step 9: 2-Oxoglutarate <=> Isocitrate. Isocitrate + NADP+ <=> 2-Oxoglutarate + CO2 + NADPH + H+ (R00267, EC 1.1.1.42). Catalysed by isocitrate dehydrogenase: GWR55_06030.
Step 10: Isocitrate <=> cis-Aconitate. Isocitrate <=> cis-Aconitate + H2O (R01900, EC 4.2.1.3). Catalysed by aconitate hydratase A / 2-methylisocitrate dehydratase: GWR55_13380.
Step 11: cis-Aconitate <=> Citrate. Citrate <=> cis-Aconitate + H2O (R01325, EC 4.2.1.3). Catalysed by aconitate hydratase A / 2-methylisocitrate dehydratase: GWR55_13380.
Step 12: Citrate <=> (3S)-Citryl-CoA. Reaction R01322. No gene is listed for this step.
Step 13: (3S)-Citryl-CoA <=> Oxaloacetate + Acetyl-CoA. Reaction R00354. No gene is listed for this step.

## Formaldehyde assimilation, serine pathway (module M00346, partly present)
Step 1: Glycine <=> L-Serine. 5,10-Methylenetetrahydrofolate + Glycine + H2O <=> Tetrahydrofolate + L-Serine (R00945, EC 2.1.2.1). Catalysed by glycine hydroxymethyltransferase: GWR55_14125.
Step 2: L-Serine <=> Hydroxypyruvate. Reaction R00588. No gene is listed for this step.
Step 3: Hydroxypyruvate <=> D-Glycerate. D-Glycerate + NAD+ <=> Hydroxypyruvate + NADH + H+ (R01388, EC 1.1.1.29). Catalysed by glycerate dehydrogenase: GWR55_10155.
Step 4: D-Glycerate <=> 2-Phospho-D-glycerate. D-Glycerate + ATP <=> 2-Phospho-D-glycerate + ADP (R08572, EC 2.7.1.165). Catalysed by glycerate 2-kinase: GWR55_11015.
Step 5: 2-Phospho-D-glycerate <=> Phosphoenolpyruvate. 2-Phospho-D-glycerate <=> Phosphoenolpyruvate + H2O (R00658, EC 4.2.1.11). Catalysed by enolase 1/2/3: eno (GWR55_03500).
Step 6: Phosphoenolpyruvate <=> Oxaloacetate. Reaction R00345 (ppc), as in step 1 of module M00168.
Step 7: Oxaloacetate <=> (S)-Malate. Reaction R00342 (mdh), as in step 2 of module M00168.
Step 8: (S)-Malate <=> L-Malyl-CoA. Reaction R01256. No gene is listed for this step.
Step 9: L-Malyl-CoA <=> Glyoxylate. Reaction R00473. No gene is listed for this step.
Step 10: Glyoxylate <=> Glycine. Reaction R00588. No gene is listed for this step.

## Assimilatory sulfate reduction, sulfate => H2S (module M00176, partly present)
Step 1: Sulfate <=> Adenylyl sulfate. ATP + Sulfate <=> Diphosphate + Adenylyl sulfate (R00529, EC 2.7.7.4). Catalysed by sulfate adenylyltransferase subunit 1: cysN (GWR55_09295); sulfate adenylyltransferase subunit 2: cysD (GWR55_09300).
Step 2: Adenylyl sulfate <=> 3'-Phosphoadenylyl sulfate. Reaction R00509. No gene is listed for this step.
Step 3: 3'-Phosphoadenylyl sulfate <=> Sulfite. Thioredoxin + 3'-Phosphoadenylyl sulfate <=> Thioredoxin disulfide + Sulfite + Adenosine 3',5'-bisphosphate (R02021, EC 1.8.4.8). Catalysed by phosphoadenosine phosphosulfate reductase: GWR55_09290.
Step 4: Sulfite <=> Hydrogen sulfide. Hydrogen sulfide + 3 NADP+ + 3 H2O <=> Sulfite + 3 NADPH + 3 H+ (R00858, EC 1.8.1.2). Catalysed by sulfite reductase (NADPH) flavoprotein alpha-component: GWR55_02440, GWR55_03180. Alternatively: Hydrogen sulfide + 6 Oxidized ferredoxin + 3 H2O <=> Sulfite + 6 Reduced ferredoxin + 6 H+ (R00859, EC 1.8.7.1). Catalysed by sulfite reductase (ferredoxin): cobG (GWR55_03115).

## Semi-phosphorylative Entner-Doudoroff pathway, gluconate => glycerate-3P (module M00308, partly present)
Step 1: D-Gluconic acid <=> 2-Dehydro-3-deoxy-D-gluconate. Reaction R01538. No gene is listed for this step.
Step 2: 2-Dehydro-3-deoxy-D-gluconate <=> 2-Dehydro-3-deoxy-6-phospho-D-gluconate. ATP + 2-Dehydro-3-deoxy-D-gluconate <=> ADP + 2-Dehydro-3-deoxy-6-phospho-D-gluconate (R01541, EC 2.7.1.45). Catalysed by 2-dehydro-3-deoxygluconokinase: GWR55_06495.
Step 3: 2-Dehydro-3-deoxy-6-phospho-D-gluconate <=> D-Glyceraldehyde 3-phosphate + Pyruvate (R05605, EC 4.1.2.14). Catalysed by 2-dehydro-3-deoxyphosphogluconate aldolase / (4S)-4-hydroxy-2-oxoglutarate aldolase: eda (GWR55_06490).
Step 4: D-Glyceraldehyde 3-phosphate <=> 3-Phospho-D-glyceroyl phosphate. Reaction R01061 (gap), as in step 3 of module M00165.
Step 5: 3-Phospho-D-glyceroyl phosphate <=> 3-Phospho-D-glycerate. Reaction R01512 (GWR55_01445), as in step 2 of module M00165.

## Further reactions
* Acetyl-CoA <=> Malonyl-CoA. ATP + Acetyl-CoA + HCO3- <=> ADP + Orthophosphate + Malonyl-CoA (R00742, EC 6.4.1.2). Catalysed by acetyl-CoA carboxylase, biotin carboxylase subunit: accC (GWR55_04715), accC (GWR55_14655); acetyl-CoA carboxylase carboxyl transferase subunit alpha: GWR55_04315; acetyl-CoA carboxylase carboxyl transferase subunit beta: GWR55_14145; acetyl-CoA carboxylase biotin carboxyl carrier protein: accB (GWR55_04720).
* Propanoyl-CoA <=> (S)-Methylmalonyl-CoA. ATP + Propanoyl-CoA + HCO3- <=> ADP + Orthophosphate + (S)-Methylmalonyl-CoA (R01859, EC 6.4.1.3). Catalysed by propionyl-CoA carboxylase beta subunit: GWR55_12395.
* (S)-Methylmalonyl-CoA <=> (R)-Methylmalonyl-CoA. (R)-Methylmalonyl-CoA <=> (S)-Methylmalonyl-CoA (R02765, EC 5.1.99.1). Catalysed by methylmalonyl-CoA/ethylmalonyl-CoA epimerase: GWR55_15490.
* (R)-Methylmalonyl-CoA <=> Succinyl-CoA (R00833, EC 5.4.99.2). Catalysed by methylmalonyl-CoA mutase, N-terminal domain: GWR55_09640; methylmalonyl-CoA mutase, C-terminal domain: GWR55_00305.
* (S)-3-Hydroxybutanoyl-CoA <=> Acetoacetyl-CoA. (S)-3-Hydroxybutanoyl-CoA + NAD+ <=> Acetoacetyl-CoA + NADH + H+ (R01975, EC 1.1.1.35). Catalysed by 3-hydroxyacyl-CoA dehydrogenase: GWR55_05845.
* Acetoacetyl-CoA <=> Acetyl-CoA. 2 Acetyl-CoA <=> CoA + Acetoacetyl-CoA (R00238, EC 2.3.1.16, 2.3.1.9). Catalysed by acetyl-CoA C-acetyltransferase: GWR55_09185; acetyl-CoA acyltransferase: GWR55_05840.
* (2S)-Ethylmalonyl-CoA <=> (2R)-Ethylmalonyl-CoA (R09979, EC 5.1.99.1). Catalysed by methylmalonyl-CoA/ethylmalonyl-CoA epimerase: GWR55_15490.
* Oxaloacetate + Acetyl-CoA <=> Citrate. Citrate + CoA <=> Acetyl-CoA + H2O + Oxaloacetate (R00351, EC 2.3.3.5). Catalysed by 2-methylcitrate synthase: GWR55_09200.
* Isocitrate <=> Oxalosuccinate. Isocitrate + NADP+ <=> Oxalosuccinate + NADPH + H+ (R01899, EC 1.1.1.42). Catalysed by isocitrate dehydrogenase: GWR55_06030.
* Oxalosuccinate <=> 2-Oxoglutarate. Oxalosuccinate <=> 2-Oxoglutarate + CO2 (R00268, EC 1.1.1.42). Catalysed by isocitrate dehydrogenase: GWR55_06030.
* 2-Oxoglutarate <=> L-Glutamate. L-Glutamate + NADP+ + H2O <=> 2-Oxoglutarate + Ammonia + NADPH + H+ (R00248, EC 1.4.1.3, 1.4.1.4). Catalysed by glutamate dehydrogenase (NAD(P)+): GWR55_10800; glutamate dehydrogenase (NADP+): gdhA (GWR55_05145).
* 5-Oxopentanoate <=> Glutarate. 5-Oxopentanoate + NAD+ + H2O <=> Glutarate + NADH + H+ (R02401, EC 1.2.1.20). Catalysed by succinate-semialdehyde dehydrogenase / glutarate-semialdehyde dehydrogenase: GWR55_18945.
* (S)-2-Hydroxyglutarate <=> 2-Oxoglutarate. (S)-2-Hydroxyglutarate + Quinone <=> 2-Oxoglutarate + Hydroquinone (R12217, EC 1.1.5.13). Catalysed by (S)-2-hydroxyglutarate dehydrogenase: lhgO (GWR55_02345).
* (3S)-3-Hydroxyadipyl-CoA <=> 3-Oxoadipyl-CoA. (3S)-3-Hydroxyadipyl-CoA + NAD+ <=> 3-Oxoadipyl-CoA + NADH + H+ (R06941, EC 1.1.1.157). Catalysed by 3-hydroxybutyryl-CoA dehydrogenase: GWR55_04215, GWR55_10320.
* 3-Oxoadipyl-CoA <=> Succinyl-CoA. Succinyl-CoA + Acetyl-CoA <=> CoA + 3-Oxoadipyl-CoA (R00829, EC 2.3.1.16). Catalysed by acetyl-CoA acyltransferase: GWR55_05840.
* Acetate <=> Acetyl phosphate. ATP + Acetate <=> ADP + Acetyl phosphate (R00315, EC 2.7.2.1). Catalysed by acetate kinase: GWR55_11520.
* Acetate <=> Acetyl-CoA. ATP + Acetate + CoA <=> AMP + Diphosphate + Acetyl-CoA (R00235, EC 6.2.1.1). Catalysed by acetyl-CoA synthetase: acs (GWR55_08855).
* 10-Formyltetrahydrofolate <=> 5,10-Methenyltetrahydrofolate. 5,10-Methenyltetrahydrofolate + H2O <=> 10-Formyltetrahydrofolate + H+ (R01655, EC 3.5.4.9). Catalysed by methylenetetrahydrofolate dehydrogenase (NADP+) / methenyltetrahydrofolate cyclohydrolase: GWR55_15215.
* 5,10-Methenyltetrahydrofolate <=> 5,10-Methylenetetrahydrofolate. 5,10-Methylenetetrahydrofolate + NADP+ <=> 5,10-Methenyltetrahydrofolate + NADPH (R01220, EC 1.5.1.5). Catalysed by methylenetetrahydrofolate dehydrogenase (NADP+) / methenyltetrahydrofolate cyclohydrolase: GWR55_15215.
* 5,10-Methylenetetrahydrofolate <=> 5-Methyltetrahydrofolate. 5-Methyltetrahydrofolate + NAD+ <=> 5,10-Methylenetetrahydrofolate + NADH + H+ (R07168, EC 1.5.1.54). Catalysed by methionine synthase / methylenetetrahydrofolate reductase (NADH): GWR55_01995.
* (2R)-3-Sulfolactate <=> 3-Sulfopyruvate. (2R)-3-Sulfolactate + NAD+ <=> 3-Sulfopyruvate + NADH + H+ (R07136, EC 1.1.1.37). Catalysed by malate dehydrogenase: mdh.
* D-Galactonate <=> 2-Dehydro-3-deoxy-D-galactonate. D-Galactonate <=> 2-Dehydro-3-deoxy-D-galactonate + H2O (R03033, EC 4.2.1.6). Catalysed by galactonate dehydratase: GWR55_16630, dgoD (GWR55_16635), GWR55_16775.
* L-Aspartate <=> 4-Phospho-L-aspartate. ATP + L-Aspartate <=> ADP + 4-Phospho-L-aspartate (R00480, EC 2.7.2.4). Catalysed by aspartate kinase: lysC (GWR55_10625).
* 4-Phospho-L-aspartate <=> L-Aspartate 4-semialdehyde. L-Aspartate 4-semialdehyde + Orthophosphate + NADP+ <=> 4-Phospho-L-aspartate + NADPH + H+ (R02291, EC 1.2.1.11). Catalysed by aspartate-semialdehyde dehydrogenase: asd (GWR55_10620).
* L-Ribulose 5-phosphate <=> D-Xylulose 5-phosphate (R05850, EC 5.1.3.4). Catalysed by L-ribulose-5-phosphate 4-epimerase: GWR55_05090.
* D-Galacturonate <=> D-Tagaturonate (R01983, EC 5.3.1.12). Catalysed by glucuronate isomerase: uxaC (GWR55_03150).
* 3-Oxopropanoate <=> Acetyl-CoA. 3-Oxopropanoate + CoA + NAD+ <=> Acetyl-CoA + CO2 + NADH + H+ (R00705, EC 1.2.1.18, 1.2.1.27). Catalysed by malonate-semialdehyde dehydrogenase (acetylating) / methylmalonate-semialdehyde dehydrogenase: GWR55_12360.
* 3-Oxopropanoate <=> Acetyl-CoA. 3-Oxopropanoate + CoA + NADP+ <=> Acetyl-CoA + CO2 + NADPH + H+ (R00706, EC 1.2.1.18). Catalysed by malonate-semialdehyde dehydrogenase (acetylating) / methylmalonate-semialdehyde dehydrogenase: GWR55_12360.
* Nitrite <=> Ammonia. Ammonia + 2 H2O + 6 Oxidized ferredoxin <=> Nitrite + 6 Reduced ferredoxin + 6 H+ (R00790, EC 1.7.7.1). Catalysed by ferredoxin-nitrite reductase: GWR55_03175.
* (Z)-But-2-ene-1,2,3-tricarboxylate <=> (2S,3R)-3-Hydroxybutane-1,2,3-tricarboxylate. (2S,3R)-3-Hydroxybutane-1,2,3-tricarboxylate <=> (Z)-But-2-ene-1,2,3-tricarboxylate + H2O (R04425, EC 4.2.1.99). Catalysed by aconitate hydratase A / 2-methylisocitrate dehydratase: GWR55_13380.
* Acetaldehyde <=> Acetate. Acetaldehyde + NAD+ + H2O <=> Acetate + NADH + H+ (R00710, EC 1.2.1.3). Catalysed by alcohol / (R,R)-butanediol / aldehyde dehydrogenase: GWR55_03890.
* Acetaldehyde <=> Acetate. Acetaldehyde + NADP+ + H2O <=> Acetate + NADPH + H+ (R00711, EC 1.2.1.-). Catalysed by aldehyde dehydrogenase: GWR55_02905.
* Glycolate <=> Glyoxylate. Glycolate + Oxygen <=> Glyoxylate + Hydrogen peroxide (R00475, EC 1.1.3.15). Catalysed by glycolate dehydrogenase FAD-linked subunit: GWR55_06330; glycolate dehydrogenase FAD-binding subunit: GWR55_06325; glycolate dehydrogenase iron-sulfur subunit: GWR55_06320.
* Glycolate <=> Glyoxylate. Glycolate + Acceptor <=> Glyoxylate + Reduced acceptor (R00476, EC 1.1.99.14). Catalysed by glycolate dehydrogenase FAD-linked subunit: GWR55_06330; glycolate dehydrogenase FAD-binding subunit: GWR55_06325; glycolate dehydrogenase iron-sulfur subunit: GWR55_06320.
* Glycolate <=> Glyoxylate. Glycolate + NAD+ <=> Glyoxylate + NADH + H+ (R00717, EC 1.1.1.29). Catalysed by glycerate dehydrogenase: GWR55_10155.
* (S)-Malate <=> Glyoxylate. (S)-Malate + CoA <=> Acetyl-CoA + H2O + Glyoxylate (R00472, EC 2.3.3.9). Catalysed by malate synthase: aceB (GWR55_06335).
* Pyruvate <=> Phosphoenolpyruvate. ATP + Pyruvate <=> ADP + Phosphoenolpyruvate (R00200, EC 2.7.1.40). Catalysed by pyruvate kinase: pyk (GWR55_08635).
* Pyruvate <=> Acetyl-CoA. Pyruvate + CoA + NAD+ <=> Acetyl-CoA + CO2 + NADH + H+ (R00209, EC 1.2.1.104). Catalysed by pyruvate dehydrogenase E1 component: aceE (GWR55_05310); dihydrolipoyl dehydrogenase: lpdA (GWR55_14080); pyruvate dehydrogenase E2 component (dihydrolipoyllysine-residue acetyltransferase): GWR55_14050.
* Pyruvate + Succinate semialdehyde <=> 2,4-Dihydroxyhept-2-enedioate. Succinate semialdehyde + Pyruvate <=> 2,4-Dihydroxyhept-2-enedioate (R01647, EC 4.1.2.52). Catalysed by 4-hydroxy-2-oxoheptanedioate aldolase: GWR55_07640.
* Succinate semialdehyde <=> Succinate. Succinate semialdehyde + NAD+ + H2O <=> Succinate + NADH + H+ (R00713, EC 1.2.1.16). Catalysed by succinate-semialdehyde dehydrogenase / glutarate-semialdehyde dehydrogenase: GWR55_18945.
* Succinate semialdehyde <=> Succinate. Succinate semialdehyde + NADP+ + H2O <=> Succinate + NADPH + H+ (R00714, EC 1.2.1.16, 1.2.1.79). Catalysed by succinate-semialdehyde dehydrogenase / glutarate-semialdehyde dehydrogenase: GWR55_18945.
* (S)-3-Hydroxybutanoyl-CoA <=> Acetoacetyl-CoA. (S)-3-Hydroxybutanoyl-CoA + NADP+ <=> Acetoacetyl-CoA + NADPH + H+ (R01976, EC 1.1.1.157). Catalysed by 3-hydroxybutyryl-CoA dehydrogenase: GWR55_04215, GWR55_10320.
* Oxaloacetate <=> Phosphoenolpyruvate. GTP + Oxaloacetate <=> GDP + Phosphoenolpyruvate + CO2 (R00431, EC 4.1.1.32). Catalysed by phosphoenolpyruvate carboxykinase (GTP): GWR55_08560.
* Oxaloacetate <=> Phosphoenolpyruvate. ITP + Oxaloacetate <=> IDP + Phosphoenolpyruvate + CO2 (R00726, EC 4.1.1.32). Catalysed by phosphoenolpyruvate carboxykinase (GTP): GWR55_08560.
* L-Glutamate <=> L-Glutamine. 2 L-Glutamate + 2 Oxidized ferredoxin <=> L-Glutamine + 2-Oxoglutarate + 2 Reduced ferredoxin + 2 H+ (R00021, EC 1.4.7.1). Catalysed by glutamate synthase (ferredoxin): GWR55_04770.
* L-Glutamate <=> 2-Oxoglutarate. L-Glutamate + NAD+ + H2O <=> 2-Oxoglutarate + Ammonia + NADH + H+ (R00243, EC 1.4.1.3). Catalysed by glutamate dehydrogenase (NAD(P)+): GWR55_10800.
